Pathway: Metabolic pathways - Niveibacterium terrae (part 3 of 4)
KEGG pathway ntb01100
Organism: Niveibacterium terrae (Prokaryotes > Bacteria > Betaproteobacteria > Niveibacterium)
Derived from the reference map by orthology, which does not show that the pathway is active here.
Only part of this genome's gene assignments is listed here.

NAD biosynthesis, aspartate => quinolinate => NAD (module M00115, partly present):
Step 3: Quinolinate <=> Nicotinate D-ribonucleotide. Nicotinate D-ribonucleotide + Diphosphate + CO2 <=> Quinolinate + 5-Phospho-alpha-D-ribose 1-diphosphate (R03348, EC 2.4.2.19). Catalysed by nicotinate-nucleotide pyrophosphorylase (carboxylating): nadC (ACHFB9_09445).
Step 4: Nicotinate D-ribonucleotide <=> Deamino-NAD+. ATP + Nicotinate D-ribonucleotide <=> Diphosphate + Deamino-NAD+ (R03005, EC 2.7.7.18). Catalysed by nicotinate-nucleotide adenylyltransferase: nadD (ACHFB9_02470).
Step 5: Deamino-NAD+ <=> NAD+. Reaction R00189 or R00257.

Pyridoxal phosphate biosynthesis, erythrose-4P => pyridoxal-P (module M00124, partly present):
Step 1: D-Erythrose 4-phosphate <=> 4-Phospho-D-erythronate. Reaction R01825.
Step 2: 4-Phospho-D-erythronate <=> 2-Oxo-3-hydroxy-4-phosphobutanoate. Reaction R04210.
Step 3: 2-Oxo-3-hydroxy-4-phosphobutanoate <=> O-Phospho-4-hydroxy-L-threonine. O-Phospho-4-hydroxy-L-threonine + 2-Oxoglutarate <=> 2-Oxo-3-hydroxy-4-phosphobutanoate + L-Glutamate (R05085, EC 2.6.1.52). Catalysed by phosphoserine aminotransferase: serC (ACHFB9_13025).
Step 4: O-Phospho-4-hydroxy-L-threonine <=> 2-Amino-3-oxo-4-phosphonooxybutyrate. O-Phospho-4-hydroxy-L-threonine + NAD+ <=> 2-Amino-3-oxo-4-phosphonooxybutyrate + NADH + H+ (R05681, EC 1.1.1.262). Catalysed by 4-hydroxythreonine-4-phosphate dehydrogenase: pdxA (ACHFB9_10020).
Step 5: 2-Amino-3-oxo-4-phosphonooxybutyrate <=> 3-Amino-2-oxopropyl phosphate. 2-Amino-3-oxo-4-phosphonooxybutyrate <=> 3-Amino-2-oxopropyl phosphate + CO2 (R07406, EC 1.1.1.262). Catalysed by 4-hydroxythreonine-4-phosphate dehydrogenase: pdxA.
Step 6: 3-Amino-2-oxopropyl phosphate <=> Pyridoxine phosphate. Reaction R05838.
Step 7: Pyridoxine phosphate <=> Pyridoxal phosphate. Pyridoxine phosphate + Oxygen <=> Hydrogen peroxide + Pyridoxal phosphate (R00278, EC 1.4.3.5). Catalysed by pyridoxamine 5'-phosphate oxidase: pdxH (ACHFB9_01130).

CDP-Abe biosynthesis, Glc-1P => CDP-Abe (module M01030, partly present):
Step 1: D-Glucose 1-phosphate <=> CDP-glucose. CTP + D-Glucose 1-phosphate <=> Diphosphate + CDP-glucose (R00956, EC 2.7.7.33). Catalysed by glucose-1-phosphate cytidylyltransferase: rfbF (ACHFB9_17910).
Step 2: CDP-glucose <=> CDP-4-dehydro-6-deoxy-D-glucose. CDP-glucose <=> CDP-4-dehydro-6-deoxy-D-glucose + H2O (R02426, EC 4.2.1.45). Catalysed by CDP-glucose 4,6-dehydratase: rfbG (ACHFB9_17905).
Step 3: CDP-4-dehydro-6-deoxy-D-glucose <=> CDP-4-dehydro-3,6-dideoxy-D-glucose. CDP-4-dehydro-3,6-dideoxy-D-glucose + NAD+ + H2O <=> CDP-4-dehydro-6-deoxy-D-glucose + NADH + H+ (R03391, EC 1.17.1.1). Catalysed by CDP-4-dehydro-6-deoxyglucose reductase, E1: rfbH (ACHFB9_17900). Alternatively: CDP-4-dehydro-3,6-dideoxy-D-glucose + NADP+ + H2O <=> CDP-4-dehydro-6-deoxy-D-glucose + NADPH + H+ (R03392, EC 1.17.1.1). Catalysed by CDP-4-dehydro-6-deoxyglucose reductase, E1: rfbH.
Step 4: CDP-4-dehydro-3,6-dideoxy-D-glucose <=> CDP-abequose. Reaction R08711.

Ornithine-ammonia cycle (module M00978, partly present):
Step 1: Ammonia <=> L-Glutamine. ATP + L-Glutamate + Ammonia <=> ADP + Orthophosphate + L-Glutamine (R00253, EC 6.3.1.2). Catalysed by glutamine synthetase: glnA (ACHFB9_02225).
Step 2: L-Glutamine <=> Carbamoyl phosphate. 2 ATP + L-Glutamine + HCO3- + H2O <=> 2 ADP + Orthophosphate + L-Glutamate + Carbamoyl phosphate (R00575, EC 6.3.5.5). Catalysed by carbamoyl-phosphate synthase large subunit: carB (ACHFB9_11440); carbamoyl-phosphate synthase small subunit: carA (ACHFB9_11445).
Step 3: Carbamoyl phosphate <=> L-Citrulline. Carbamoyl phosphate + L-Ornithine <=> Orthophosphate + L-Citrulline (R01398, EC 2.1.3.3). Catalysed by ornithine carbamoyltransferase: argF (ACHFB9_03565).
Step 4: L-Citrulline <=> N-(L-Arginino)succinate. Reaction R01954.
Step 5: N-(L-Arginino)succinate <=> L-Arginine. N-(L-Arginino)succinate <=> Fumarate + L-Arginine (R01086, EC 4.3.2.1). Catalysed by argininosuccinate lyase: argH (ACHFB9_06305).
Step 6: L-Arginine <=> CO2 + Ammonia. Reaction R13308.

Pyrimidine ribonucleotide biosynthesis, UMP => UDP/UTP,CDP/CTP (module M00052, partly present):
Step 1: UMP <=> UDP. ATP + UMP <=> ADP + UDP (R00158, EC 2.7.4.22). Catalysed by uridylate kinase: pyrH (ACHFB9_10350).
Step 2: UDP <=> UTP. ATP + UDP <=> ADP + UTP (R00156, EC 2.7.4.6). Catalysed by nucleoside-diphosphate kinase: ndk.
Step 3: UTP <=> CTP. Reaction R00571 or R00573.
Step 4: CTP <=> CDP. ATP + CDP <=> ADP + CTP (R00570, EC 2.7.4.6). Catalysed by nucleoside-diphosphate kinase: ndk.

C1-unit interconversion, prokaryotes (module M00140, partly present):
Step 1: Tetrahydrofolate <=> 5,10-Methylenetetrahydrofolate. 5,10-Methylenetetrahydrofolate + Glycine + H2O <=> Tetrahydrofolate + L-Serine (R00945, EC 2.1.2.1). Catalysed by glycine hydroxymethyltransferase: glyA (ACHFB9_08720), glyA (ACHFB9_09790), glyA (ACHFB9_13680).
Step 2: 5,10-Methylenetetrahydrofolate <=> 5,10-Methenyltetrahydrofolate. 5,10-Methylenetetrahydrofolate + NADP+ <=> 5,10-Methenyltetrahydrofolate + NADPH (R01220, EC 1.5.1.5). Catalysed by methylenetetrahydrofolate dehydrogenase (NADP+) / methenyltetrahydrofolate cyclohydrolase: folD (ACHFB9_04155), folD (ACHFB9_09785).
Step 3: 5,10-Methenyltetrahydrofolate <=> 10-Formyltetrahydrofolate. 5,10-Methenyltetrahydrofolate + H2O <=> 10-Formyltetrahydrofolate + H+ (R01655, EC 3.5.4.9). Catalysed by methylenetetrahydrofolate dehydrogenase (NADP+) / methenyltetrahydrofolate cyclohydrolase: folD.
Step 4: 10-Formyltetrahydrofolate <=> Tetrahydrofolate. Reaction R00943.

Isoleucine biosynthesis, pyruvate => 2-oxobutanoate (module M00535, partly present):
Step 1: Pyruvate <=> (R)-2-Methylmalate. Reaction R07399.
Step 2: (R)-2-Methylmalate <=> 2-Methylmaleate. (R)-2-Methylmalate <=> 2-Methylmaleate + H2O (R03896, EC 4.2.1.35). Catalysed by 3-isopropylmalate/(R)-2-methylmalate dehydratase large subunit: leuC; 3-isopropylmalate/(R)-2-methylmalate dehydratase small subunit: leuD.
Step 3: 2-Methylmaleate <=> D-erythro-3-Methylmalate. 2-Methylmaleate + H2O <=> D-erythro-3-Methylmalate (R03898, EC 4.2.1.35). Catalysed by 3-isopropylmalate/(R)-2-methylmalate dehydratase large subunit: leuC; 3-isopropylmalate/(R)-2-methylmalate dehydratase small subunit: leuD.
Step 4: D-erythro-3-Methylmalate <=> 2-Oxobutanoate. 2-Oxobutanoate + CO2 + NADH + H+ <=> D-erythro-3-Methylmalate + NAD+ (R00994, EC 1.1.1.85). Catalysed by 3-isopropylmalate dehydrogenase: leuB.

Thiamine biosynthesis, archaea, AIR (+ NAD+) => TMP/TPP (module M00896, partly present):
Step 1: Glycine + NAD+ <=> ADP-5-ethyl-4-methylthiazole-2-carboxylate. Reaction R12026.
Step 2: ADP-5-ethyl-4-methylthiazole-2-carboxylate <=> 2-(2-Carboxy-4-methylthiazol-5-yl)ethyl phosphate. Reaction R10711.
Step 3: New starting compound: Aminoimidazole ribotide <=> 4-Amino-2-methyl-5-(phosphooxymethyl)pyrimidine. Aminoimidazole ribotide + S-Adenosyl-L-methionine <=> 4-Amino-2-methyl-5-(phosphooxymethyl)pyrimidine + 5'-Deoxyadenosine + L-Methionine + Formate + CO (R03472, EC 4.1.99.17). Catalysed by phosphomethylpyrimidine synthase: thiC (ACHFB9_16795).
Step 4: 4-Amino-2-methyl-5-(phosphooxymethyl)pyrimidine <=> 4-Amino-5-hydroxymethyl-2-methylpyrimidine diphosphate. Reaction R04509.
Step 5: 4-Amino-5-hydroxymethyl-2-methylpyrimidine diphosphate + 2-(2-Carboxy-4-methylthiazol-5-yl)ethyl phosphate <=> Thiamin monophosphate. 4-Amino-5-hydroxymethyl-2-methylpyrimidine diphosphate + 2-(2-Carboxy-4-methylthiazol-5-yl)ethyl phosphate <=> Thiamin monophosphate + Diphosphate + CO2 (R10712, EC 2.5.1.3). Catalysed by thiamine-phosphate pyrophosphorylase: thiE (ACHFB9_00450).
Step 6: Thiamin monophosphate <=> Thiamin diphosphate. ATP + Thiamin monophosphate <=> ADP + Thiamin diphosphate (R00617, EC 2.7.4.16). Catalysed by thiamine-monophosphate kinase: thiL (ACHFB9_01205).

Serine biosynthesis, glycerate-3P => serine (module M00020, partly present):
Step 1: 3-Phospho-D-glycerate <=> 3-Phosphonooxypyruvate. Reaction R01513.
Step 2: 3-Phosphonooxypyruvate <=> O-Phospho-L-serine. O-Phospho-L-serine + 2-Oxoglutarate <=> 3-Phosphonooxypyruvate + L-Glutamate (R04173, EC 2.6.1.52). Catalysed by phosphoserine aminotransferase: serC.
Step 3: O-Phospho-L-serine <=> L-Serine. O-Phospho-L-serine + H2O <=> L-Serine + Orthophosphate (R00582, EC 3.1.3.3). Catalysed by phosphoserine phosphatase: serB (ACHFB9_05785); phosphoserine / homoserine phosphotransferase: thrH.

Methionine degradation (module M00035, partly present):
Step 1: L-Methionine <=> S-Adenosyl-L-methionine. Orthophosphate + Diphosphate + S-Adenosyl-L-methionine <=> ATP + L-Methionine + H2O (R00177, EC 2.5.1.6). Catalysed by S-adenosylmethionine synthetase: metK (ACHFB9_17775).
Step 2: S-Adenosyl-L-methionine <=> S-Adenosyl-L-homocysteine. Reaction R04858.
Step 3: S-Adenosyl-L-homocysteine <=> L-Homocysteine. S-Adenosyl-L-homocysteine + H2O <=> Adenosine + L-Homocysteine (R00192, EC 3.13.2.1). Catalysed by adenosylhomocysteinase: ahcY (ACHFB9_17800).
Step 4: L-Serine + L-Homocysteine <=> L-Cystathionine. Reaction R01290.

Further reactions:
  Acetyl-CoA <=> Malonyl-CoA. ATP + Acetyl-CoA + HCO3- <=> ADP + Orthophosphate + Malonyl-CoA (R00742, EC 6.4.1.2). Catalysed by acetyl-CoA carboxylase, biotin carboxylase subunit: accC (ACHFB9_01950); acetyl-CoA carboxylase carboxyl transferase subunit beta: accD (ACHFB9_10475); acetyl-CoA carboxylase biotin carboxyl carrier protein: accB (ACHFB9_01955).
  (R)-Methylmalonyl-CoA <=> Succinyl-CoA (R00833, EC 5.4.99.2). Catalysed by methylmalonyl-CoA mutase: scpA (ACHFB9_02645).
  Malonyl-CoA + Acyl-carrier protein <=> Malonyl-[acyl-carrier protein]. Malonyl-CoA + Acyl-carrier protein <=> CoA + Malonyl-[acyl-carrier protein] (R01626, EC 2.3.1.39). Catalysed by [acyl-carrier-protein] S-malonyltransferase: fabD (ACHFB9_14425).
  Acetaldehyde <=> Acetyl-CoA. Acetaldehyde + CoA + NAD+ <=> Acetyl-CoA + NADH + H+ (R00228, EC 1.2.1.10). Catalysed by acetaldehyde dehydrogenase / alcohol dehydrogenase: adhE (ACHFB9_14010).
  2-Oxoglutarate + Acetyl-CoA <=> (R)-2-Hydroxybutane-1,2,4-tricarboxylate. Acetyl-CoA + H2O + 2-Oxoglutarate <=> (R)-2-Hydroxybutane-1,2,4-tricarboxylate + CoA (R00271, EC 2.3.3.14). Catalysed by homocitrate synthase NifV: nifV (ACHFB9_09925).
  D-Erythrose 4-phosphate + Glycerone phosphate <=> Sedoheptulose 1,7-bisphosphate. Sedoheptulose 1,7-bisphosphate <=> Glycerone phosphate + D-Erythrose 4-phosphate (R01829, EC 4.1.2.13). Catalysed by fructose-bisphosphate aldolase, class II: fbaA.
  7,8-Dihydroneopterin 3'-triphosphate <=> Dihydroneopterin phosphate. 7,8-Dihydroneopterin 3'-triphosphate + H2O <=> Dihydroneopterin phosphate + Diphosphate (R04638, EC 3.6.1.67). Catalysed by dihydroneopterin triphosphate diphosphatase: nudB (ACHFB9_03490).
  6-(Hydroxymethyl)-7,8-dihydropterin <=> 6-Hydroxymethyl-7,8-dihydropterin diphosphate. ATP + 6-(Hydroxymethyl)-7,8-dihydropterin <=> AMP + 6-Hydroxymethyl-7,8-dihydropterin diphosphate (R03503, EC 2.7.6.3). Catalysed by 2-amino-4-hydroxy-6-hydroxymethyldihydropteridine diphosphokinase: folK (ACHFB9_11590).
  6-(Hydroxymethyl)-7,8-dihydropterin <=> Dihydropteroate. 6-(Hydroxymethyl)-7,8-dihydropterin + 4-Aminobenzoate <=> Dihydropteroate + H2O (R03066, EC 2.5.1.15). Catalysed by dihydropteroate synthase: folP (ACHFB9_11410).
  6-Hydroxymethyl-7,8-dihydropterin diphosphate <=> Dihydropteroate. 6-Hydroxymethyl-7,8-dihydropterin diphosphate + 4-Aminobenzoate <=> Diphosphate + Dihydropteroate (R03067, EC 2.5.1.15). Catalysed by dihydropteroate synthase: folP.
  S-Adenosyl-L-methionine <=> S-Adenosylmethioninamine. S-Adenosyl-L-methionine + H+ <=> S-Adenosylmethioninamine + CO2 (R00178, EC 4.1.1.50). Catalysed by S-adenosylmethionine decarboxylase: speD (ACHFB9_01560).
  4-Methylthio-2-oxobutanoic acid <=> L-Methionine. 4-Methylthio-2-oxobutanoic acid + L-Glutamate <=> L-Methionine + 2-Oxoglutarate (R07396, EC 2.6.1.57). Catalysed by aromatic-amino-acid transaminase: ACHFB9_14600.
  alpha-D-Glucose 6-phosphate <=> beta-D-Glucose 6-phosphate (R02739, EC 5.3.1.9). Catalysed by glucose-6-phosphate isomerase: pgi.
  2-Phosphoglycolate <=> Glycolate. 2-Phosphoglycolate + H2O <=> Glycolate + Orthophosphate (R01334, EC 3.1.3.18). Catalysed by phosphoglycolate phosphatase: ACHFB9_14670.
  Malonyl-[acp] methyl ester <=> 3-Ketoglutaryl-[acp] methyl ester. Malonyl-[acp] methyl ester + Malonyl-[acyl-carrier protein] <=> 3-Ketoglutaryl-[acp] methyl ester + CO2 + Acyl-carrier protein (R10115, EC 2.3.1.179). Catalysed by 3-oxoacyl-[acyl-carrier-protein] synthase II: fabF.
  Enoylglutaryl-[acp] methyl ester <=> Glutaryl-[acp] methyl ester. Enoylglutaryl-[acp] methyl ester + NADPH + H+ <=> Glutaryl-[acp] methyl ester + NADP+ (R10118, EC 1.3.1.10). Catalysed by enoyl-[acyl-carrier protein] reductase I: fabI.
  Glutaryl-[acp] methyl ester <=> 3-Ketopimeloyl-[acp] methyl ester. Glutaryl-[acp] methyl ester + Malonyl-[acyl-carrier protein] <=> 3-Ketopimeloyl-[acp] methyl ester + CO2 + Acyl-carrier protein (R10119, EC 2.3.1.179). Catalysed by 3-oxoacyl-[acyl-carrier-protein] synthase II: fabF.
  Enoylpimeloyl-[acp] methyl ester <=> Pimeloyl-[acyl-carrier protein] methyl ester. Enoylpimeloyl-[acp] methyl ester + NADPH + H+ <=> Pimeloyl-[acyl-carrier protein] methyl ester + NADP+ (R10122, EC 1.3.1.10). Catalysed by enoyl-[acyl-carrier protein] reductase I: fabI.
  GTP <=> 2,5-Diamino-6-(5-phospho-D-ribosylamino)pyrimidin-4(3H)-one. GTP + 4 H2O <=> Formate + 2,5-Diamino-6-(5-phospho-D-ribosylamino)pyrimidin-4(3H)-one + 2 Orthophosphate (R00425, EC 3.5.4.25). Catalysed by 3,4-dihydroxy 2-butanone 4-phosphate synthase / GTP cyclohydrolase II: ribBA (ACHFB9_01220).
  2,5-Diamino-6-(5-phospho-D-ribosylamino)pyrimidin-4(3H)-one <=> 5-Amino-6-(5'-phosphoribosylamino)uracil. 2,5-Diamino-6-(5-phospho-D-ribosylamino)pyrimidin-4(3H)-one + H2O <=> 5-Amino-6-(5'-phosphoribosylamino)uracil + Ammonia (R03459, EC 3.5.4.26). Catalysed by diaminohydroxyphosphoribosylaminopyrimidine deaminase / 5-amino-6-(5-phosphoribosylamino)uracil reductase: ribD (ACHFB9_13690).
  5-Amino-6-(5'-phosphoribosylamino)uracil <=> 5-Amino-6-(5'-phospho-D-ribitylamino)uracil. 5-Amino-6-(5'-phospho-D-ribitylamino)uracil + NADP+ <=> 5-Amino-6-(5'-phosphoribosylamino)uracil + NADPH + H+ (R03458, EC 1.1.1.193). Catalysed by diaminohydroxyphosphoribosylaminopyrimidine deaminase / 5-amino-6-(5-phosphoribosylamino)uracil reductase: ribD.
  D-Ribulose 5-phosphate <=> L-3,4-Dihydroxybutan-2-one 4-phosphate. D-Ribulose 5-phosphate <=> L-3,4-Dihydroxybutan-2-one 4-phosphate + Formate (R07281, EC 4.1.99.12). Catalysed by 3,4-dihydroxy 2-butanone 4-phosphate synthase: ribB (ACHFB9_02010); 3,4-dihydroxy 2-butanone 4-phosphate synthase / GTP cyclohydrolase II: ribBA.
  5-Amino-6-(1-D-ribitylamino)uracil + L-3,4-Dihydroxybutan-2-one 4-phosphate <=> 6,7-Dimethyl-8-(D-ribityl)lumazine. 5-Amino-6-(1-D-ribitylamino)uracil + L-3,4-Dihydroxybutan-2-one 4-phosphate <=> 6,7-Dimethyl-8-(D-ribityl)lumazine + 2 H2O + Orthophosphate (R04457, EC 2.5.1.78). Catalysed by 6,7-dimethyl-8-ribityllumazine synthase: ribH (ACHFB9_01215).
  4-Hydroxybenzoate + all-trans-Polyprenyl diphosphate <=> 4-Hydroxy-3-polyprenylbenzoate. all-trans-Polyprenyl diphosphate + 4-Hydroxybenzoate <=> 4-Hydroxy-3-polyprenylbenzoate + Diphosphate (R05000, EC 2.5.1.39). Catalysed by 4-hydroxybenzoate polyprenyltransferase: ubiA (ACHFB9_03985).
  2-Polyprenyl-6-hydroxyphenol <=> 2-Polyprenyl-6-methoxyphenol. 2-Polyprenyl-6-hydroxyphenol + S-Adenosyl-L-methionine <=> 2-Polyprenyl-6-methoxyphenol + S-Adenosyl-L-homocysteine (R08769, EC 2.1.1.222). Catalysed by 2-polyprenyl-6-hydroxyphenyl methylase / 3-demethylubiquinone-9 3-methyltransferase: ubiG (ACHFB9_13040).
  3-Demethylubiquinol <=> Ubiquinol. S-Adenosyl-L-methionine + 3-Demethylubiquinol <=> S-Adenosyl-L-homocysteine + Ubiquinol (R12657, EC 2.1.1.64). Catalysed by 2-polyprenyl-6-hydroxyphenyl methylase / 3-demethylubiquinone-9 3-methyltransferase: ubiG.
  D-Xylulose <=> D-Xylulose 5-phosphate. ATP + D-Xylulose <=> ADP + D-Xylulose 5-phosphate (R01639, EC 2.7.1.17). Catalysed by xylulokinase: xylB (ACHFB9_06425).
  Adenosyl cobinamide <=> Adenosyl cobinamide phosphate. Adenosyl cobinamide + ATP <=> Adenosyl cobinamide phosphate + ADP (R05221, EC 2.7.1.156). Catalysed by adenosylcobinamide kinase / adenosylcobinamide-phosphate guanylyltransferase: cobU (ACHFB9_02595).
  Adenosyl cobinamide <=> Adenosyl cobinamide phosphate. Adenosyl cobinamide + GTP <=> Adenosyl cobinamide phosphate + GDP (R06558, EC 2.7.1.156). Catalysed by adenosylcobinamide kinase / adenosylcobinamide-phosphate guanylyltransferase: cobU.
  Adenosyl cobinamide phosphate <=> Adenosine-GDP-cobinamide. Adenosyl cobinamide phosphate + GTP <=> Adenosine-GDP-cobinamide + Diphosphate (R05222, EC 2.7.7.62). Catalysed by adenosylcobinamide kinase / adenosylcobinamide-phosphate guanylyltransferase: cobU.
  Dimethylbenzimidazole <=> N1-(5-Phospho-alpha-D-ribosyl)-5,6-dimethylbenzimidazole. Nicotinate D-ribonucleotide + Dimethylbenzimidazole <=> Nicotinate + N1-(5-Phospho-alpha-D-ribosyl)-5,6-dimethylbenzimidazole + H+ (R04148, EC 2.4.2.21). Catalysed by nicotinate-nucleotide--dimethylbenzimidazole phosphoribosyltransferase: cobT (ACHFB9_02590).
  N1-(5-Phospho-alpha-D-ribosyl)-5,6-dimethylbenzimidazole <=> alpha-Ribazole. N1-(5-Phospho-alpha-D-ribosyl)-5,6-dimethylbenzimidazole + H2O <=> alpha-Ribazole + Orthophosphate (R04594, EC 3.1.3.73). Catalysed by alpha-ribazole phosphatase: cobC (ACHFB9_02565).
  Coproporphyrin III <=> Fe-coproporphyrin III. Fe-coproporphyrin III + 2 H+ <=> Coproporphyrin III + Fe2+ (R11329, EC 4.99.1.9). Catalysed by protoporphyrin/coproporphyrin ferrochelatase: hemH.
  L-Formylkynurenine <=> L-Kynurenine. L-Formylkynurenine + H2O <=> Formate + L-Kynurenine (R01959, EC 3.5.1.9). Catalysed by arylformamidase: kynB (ACHFB9_09470).
  (Z)-But-2-ene-1,2,3-tricarboxylate <=> (2S,3R)-3-Hydroxybutane-1,2,3-tricarboxylate. (2S,3R)-3-Hydroxybutane-1,2,3-tricarboxylate <=> (Z)-But-2-ene-1,2,3-tricarboxylate + H2O (R04425, EC 4.2.1.99). Catalysed by aconitate hydratase 2 / 2-methylisocitrate dehydratase: acnB.
  Indoleglycerol phosphate <=> Indole. Indoleglycerol phosphate <=> Indole + D-Glyceraldehyde 3-phosphate (R02340, EC 4.2.1.20). Catalysed by tryptophan synthase alpha chain: trpA.
  3-Methyl-2-oxobutanoic acid <=> 2-Dehydropantoate. 5,10-Methylenetetrahydrofolate + 3-Methyl-2-oxobutanoic acid + H2O <=> Tetrahydrofolate + 2-Dehydropantoate (R01226, EC 2.1.2.11). Catalysed by 3-methyl-2-oxobutanoate hydroxymethyltransferase: panB (ACHFB9_11600).
  Pantetheine 4'-phosphate <=> Dephospho-CoA. ATP + Pantetheine 4'-phosphate <=> Diphosphate + Dephospho-CoA (R03035, EC 2.7.7.3). Catalysed by pantetheine-phosphate adenylyltransferase: coaD (ACHFB9_02180).
  Nitrogen <=> Ammonia. 16 ATP + Nitrogen + 8 Reduced ferredoxin + 8 H+ + 16 H2O <=> 16 Orthophosphate + 16 ADP + 8 Oxidized ferredoxin + 2 Ammonia + Hydrogen (R05185, EC 1.18.6.1). Catalysed by nitrogenase molybdenum-iron protein alpha chain: nifD (ACHFB9_09985); nitrogenase iron protein NifH: nifH (ACHFB9_09990).
  Acetyl phosphate <=> Acetyl-CoA. Acetyl-CoA + Orthophosphate <=> CoA + Acetyl phosphate (R00230, EC 2.3.1.8). Catalysed by phosphate acetyltransferase: pta (ACHFB9_01535).
  5,10-Methylenetetrahydrofolate <=> 5-Methyltetrahydrofolate. 5-Methyltetrahydrofolate + NAD+ <=> 5,10-Methylenetetrahydrofolate + NADH + H+ (R07168, EC 1.5.1.54). Catalysed by methylenetetrahydrofolate reductase (NADH): metF (ACHFB9_17815).
  Phosphoenolpyruvate <=> 3-Phosphonopyruvate (R00661, EC 5.4.2.9). Catalysed by phosphoenolpyruvate phosphomutase: aepX (ACHFB9_07445).
  3-Phosphonopyruvate <=> Phosphonoacetaldehyde. 3-Phosphonopyruvate <=> Phosphonoacetaldehyde + CO2 (R04053, EC 4.1.1.82). Catalysed by phosphonopyruvate decarboxylase: aepY (ACHFB9_07440).
  IMP <=> Inosine. IMP + H2O <=> Inosine + Orthophosphate (R01126, EC 3.1.3.5). Catalysed by 5'/3'-nucleotidase: surE (ACHFB9_12890).
  AMP <=> Adenosine. AMP + H2O <=> Adenosine + Orthophosphate (R00183, EC 3.1.3.5). Catalysed by 5'/3'-nucleotidase: surE.
  Thiamin monophosphate <=> Thiamine. Thiamin monophosphate + H2O <=> Thiamine + Orthophosphate (R02135, EC 3.1.3.100). Catalysed by ribosome biogenesis GTPase / thiamine phosphate phosphatase: rsgA (ACHFB9_14630).
  Orotate + 5-Phospho-alpha-D-ribose 1-diphosphate <=> Orotidine 5'-phosphate. Orotidine 5'-phosphate + Diphosphate <=> Orotate + 5-Phospho-alpha-D-ribose 1-diphosphate (R01870, EC 2.4.2.10). Catalysed by orotate phosphoribosyltransferase: pyrE (ACHFB9_16385).
  Orotidine 5'-phosphate <=> UMP. Orotidine 5'-phosphate <=> UMP + CO2 (R00965, EC 4.1.1.23). Catalysed by orotidine-5'-phosphate decarboxylase: pyrF (ACHFB9_15745).
  L-Histidine <=> Urocanate. L-Histidine <=> Urocanate + Ammonia (R01168, EC 4.3.1.3). Catalysed by histidine ammonia-lyase: hutH (ACHFB9_11315).
  L-Threonine <=> 2-Oxobutanoate. L-Threonine <=> 2-Oxobutanoate + Ammonia (R00996, EC 4.3.1.19). Catalysed by threonine dehydratase: ilvA (ACHFB9_01235), ilvA (ACHFB9_17705).
  7,8-Dihydroneopterin 3'-triphosphate <=> 6-Pyruvoyltetrahydropterin. 7,8-Dihydroneopterin 3'-triphosphate <=> 6-Pyruvoyltetrahydropterin + Triphosphate (R04286, EC 4.2.3.12). Catalysed by 6-pyruvoyltetrahydropterin/6-carboxytetrahydropterin synthase: queD.
  L-Arginine <=> L-Ornithine + Urea. L-Arginine + H2O <=> L-Ornithine + Urea (R00551, EC 3.5.3.1). Catalysed by arginase: rocF (ACHFB9_09460).
  D-Glucuronate <=> D-Fructuronate (R01482, EC 5.3.1.12). Catalysed by glucuronate isomerase: uxaC (ACHFB9_10685).
  L-Tyrosine <=> 3-(4-Hydroxyphenyl)pyruvate. L-Tyrosine + 2-Oxoglutarate <=> 3-(4-Hydroxyphenyl)pyruvate + L-Glutamate (R00734, EC 2.6.1.57, 2.6.1.9). Catalysed by histidinol-phosphate aminotransferase: hisC; aromatic-amino-acid transaminase: ACHFB9_14600.
  (R)-Pantoate + beta-Alanine <=> Pantothenate. ATP + (R)-Pantoate + beta-Alanine <=> AMP + Diphosphate + Pantothenate (R02473, EC 6.3.2.1). Catalysed by pantoate--beta-alanine ligase: panC (ACHFB9_04260).
  O-Phospho-L-homoserine <=> L-Threonine. O-Phospho-L-homoserine + H2O <=> L-Threonine + Orthophosphate (R01466, EC 4.2.3.1). Catalysed by threonine synthase: thrC (ACHFB9_09440).
  Dephospho-CoA <=> CoA. ATP + Dephospho-CoA <=> ADP + CoA (R00130, EC 2.7.1.24). Catalysed by dephospho-CoA kinase: coaE (ACHFB9_13645).
  D-Galacturonate <=> D-Tagaturonate (R01983, EC 5.3.1.12). Catalysed by glucuronate isomerase: uxaC.
  L-Arginine <=> N2-Succinyl-L-arginine. Succinyl-CoA + L-Arginine <=> CoA + N2-Succinyl-L-arginine (R00832, EC 2.3.1.109). Catalysed by arginine N-succinyltransferase: ACHFB9_08025, ACHFB9_08030.
  L-Serine <=> Pyruvate. L-Serine <=> Pyruvate + Ammonia (R00220, EC 4.3.1.19). Catalysed by threonine dehydratase: ilvA.
  8-Amino-7-(carboxyamino)nonanoate <=> Dethiobiotin. 8-Amino-7-(carboxyamino)nonanoate + ATP <=> Dethiobiotin + ADP + Orthophosphate (R12934, EC 6.3.3.3). Catalysed by dethiobiotin synthetase: bioD.
  L-Glutamate <=> L-Glutamyl 5-phosphate. ATP + L-Glutamate <=> ADP + L-Glutamyl 5-phosphate (R00239, EC 2.7.2.11). Catalysed by glutamate 5-kinase: proB (ACHFB9_02925).
  Sulfate <=> Adenylyl sulfate. ATP + Sulfate <=> Diphosphate + Adenylyl sulfate (R00529, EC 2.7.7.4). Catalysed by sulfate adenylyltransferase subunit 1: ACHFB9_14755; sulfate adenylyltransferase subunit 2: cysD (ACHFB9_14750).
  Adenylyl sulfate <=> 3'-Phosphoadenylyl sulfate. ATP + Adenylyl sulfate <=> ADP + 3'-Phosphoadenylyl sulfate (R00509, EC 2.7.1.25). Catalysed by adenylylsulfate kinase: cysC (ACHFB9_03005).
  GMP <=> Guanosine. GMP + H2O <=> Guanosine + Orthophosphate (R01227, EC 3.1.3.5). Catalysed by 5'/3'-nucleotidase: surE.
  4-Amino-5-hydroxymethyl-2-methylpyrimidine diphosphate + 4-Methyl-5-(2-phosphooxyethyl)thiazole <=> Thiamin monophosphate. 4-Amino-5-hydroxymethyl-2-methylpyrimidine diphosphate + 4-Methyl-5-(2-phosphooxyethyl)thiazole <=> Diphosphate + Thiamin monophosphate (R03223, EC 2.5.1.3). Catalysed by thiamine-phosphate pyrophosphorylase: thiE.
  D-glycero-alpha-D-manno-Heptose 1,7-bisphosphate <=> D-glycero-alpha-D-manno-Heptose 1-phosphate. D-glycero-alpha-D-manno-Heptose 1,7-bisphosphate + H2O <=> D-glycero-alpha-D-manno-Heptose 1-phosphate + Orthophosphate (R09771, EC 3.1.3.83). Catalysed by D-glycero-D-manno-heptose 1,7-bisphosphate phosphatase: gmhB.
  Prephenate <=> L-Arogenate. Oxaloacetate + L-Arogenate <=> L-Aspartate + Prephenate (R01731, EC 2.6.1.57). Catalysed by aromatic-amino-acid transaminase: ACHFB9_14600.
  alpha-D-Glucose 6-phosphate <=> D-Glucose 1-phosphate. D-Glucose 1-phosphate <=> alpha-D-Glucose 6-phosphate (R00959, EC 5.4.2.2). Catalysed by phosphoglucomutase: pgm (ACHFB9_08180).
  Phosphatidylserine <=> Phosphatidylethanolamine. Phosphatidylserine <=> Phosphatidylethanolamine + CO2 (R02055, EC 4.1.1.65). Catalysed by phosphatidylserine decarboxylase: asd (ACHFB9_17995).
  L-Arogenate <=> L-Phenylalanine. L-Arogenate <=> L-Phenylalanine + H2O + CO2 (R00691, EC 4.2.1.51). Catalysed by chorismate mutase / prephenate dehydratase: pheA.
  Nitrite <=> Ammonia. Ammonia + 3 NAD+ + 2 H2O <=> Nitrite + 3 NADH + 3 H+ (R00787, EC 1.7.1.15). Catalysed by nitrite reductase (NADH) small subunit: nirD (ACHFB9_14980).
  Starch <=> D-Glucose 1-phosphate. Starch + Orthophosphate <=> Amylose + D-Glucose 1-phosphate (R02111, EC 2.4.1.1). Catalysed by 4-alpha-glucanotransferase: malQ (ACHFB9_05880).
  D-Glucose 1-phosphate <=> D-Glucose 6-phosphate (R08639, EC 5.4.2.2). Catalysed by phosphoglucomutase: pgm.
  UDP-N-acetyl-alpha-D-glucosamine <=> UDP-N-acetyl-D-mannosamine (R00420, EC 5.1.3.14). Catalysed by UDP-N-acetylglucosamine 2-epimerase (non-hydrolysing): wecB (ACHFB9_12190).
  Ubiquinone + NADH + H+ => Ubiquinol + NAD+. Ubiquinone + NADH + H+ + 4 H+ <=> Ubiquinol + NAD+ + 4 H+ (R11945, EC 7.1.1.2). Catalysed by NADH-quinone oxidoreductase subunit B: ACHFB9_08295; NADH-quinone oxidoreductase subunit E: nuoE (ACHFB9_08310); NADH-quinone oxidoreductase subunit F: nuoF (ACHFB9_08315); NADH-quinone oxidoreductase subunit G: nuoG (ACHFB9_08320); NADH-quinone oxidoreductase subunit H: nuoH (ACHFB9_08325); NADH-quinone oxidoreductase subunit I: nuoI (ACHFB9_08330); NADH-quinone oxidoreductase subunit K: nuoK (ACHFB9_08340); NADH-quinone oxidoreductase subunit L: nuoL (ACHFB9_08345); NADH-quinone oxidoreductase subunit N: nuoN (ACHFB9_08355).
  2-Oxoadipate <=> Glutaryl-CoA. 2-Oxoadipate + CoA + NAD+ <=> Glutaryl-CoA + CO2 + NADH + H+ (R01933, EC 1.2.1.-). Catalysed by dihydrolipoyl dehydrogenase: lpdA; 2-oxoglutarate dehydrogenase E2 component (dihydrolipoamide succinyltransferase): odhB.
  Malonyl-[acyl-carrier protein] + Hexadecanoyl-[acp] <=> 3-Oxostearoyl-[acp]. Hexadecanoyl-[acp] + Malonyl-[acyl-carrier protein] <=> 3-Oxostearoyl-[acp] + Acyl-carrier protein + CO2 (R07762, EC 2.3.1.179). Catalysed by 3-oxoacyl-[acyl-carrier-protein] synthase II: fabF.
  (2E)-Octadecenoyl-[acp] <=> Octadecanoyl-[acyl-carrier protein]. (2E)-Octadecenoyl-[acp] + NADH + H+ <=> Octadecanoyl-[acyl-carrier protein] + NAD+ (R07765, EC 1.3.1.9). Catalysed by enoyl-[acyl-carrier protein] reductase I: fabI.
  CoA <=> Acyl-carrier protein. CoA + Apo-[acyl-carrier protein] <=> Adenosine 3',5'-bisphosphate + Acyl-carrier protein (R01625, EC 2.7.8.7). Catalysed by holo-[acyl-carrier protein] synthase: acpS (ACHFB9_14340).
  Propanoyl-CoA <=> Propanoyl phosphate. Propanoyl-CoA + Orthophosphate <=> Propanoyl phosphate + CoA (R00921, EC 2.3.1.8). Catalysed by phosphate acetyltransferase: pta.
  L-Glutamate <=> L-Glutamine. L-Glutamine + H2O <=> L-Glutamate + Ammonia (R00256, EC 6.3.5.5). Catalysed by carbamoyl-phosphate synthase large subunit: carB; carbamoyl-phosphate synthase small subunit: carA.
  L-Glutamate <=> D-Glutamate (R00260, EC 5.1.1.3). Catalysed by glutamate racemase: murI (ACHFB9_03370).
  L-Glutamate <=> (S)-1-Pyrroline-5-carboxylate. (S)-1-Pyrroline-5-carboxylate + NAD+ + 2 H2O <=> L-Glutamate + NADH + H+ (R00707, EC 1.2.1.88). Catalysed by RHH-type transcriptional regulator, proline utilization regulon repressor / proline dehydrogenase / delta 1-pyrroline-5-carboxylate dehydrogenase: putA.
  2-Hydroxy-3-oxopropanoate <=> 2-Dehydro-3-deoxy-D-glucarate. 2-Hydroxy-3-oxopropanoate + Pyruvate <=> 2-Dehydro-3-deoxy-D-glucarate (R03277, EC 4.1.2.20). Catalysed by 2-dehydro-3-deoxyglucarate aldolase: ACHFB9_10995.
  L-erythro-4-Hydroxyglutamate <=> L-1-Pyrroline-3-hydroxy-5-carboxylate. L-1-Pyrroline-3-hydroxy-5-carboxylate + NAD+ + 2 H2O <=> L-erythro-4-Hydroxyglutamate + NADH + H+ (R04444, EC 1.2.1.88). Catalysed by RHH-type transcriptional regulator, proline utilization regulon repressor / proline dehydrogenase / delta 1-pyrroline-5-carboxylate dehydrogenase: putA.
  L-erythro-4-Hydroxyglutamate <=> L-1-Pyrroline-3-hydroxy-5-carboxylate. L-1-Pyrroline-3-hydroxy-5-carboxylate + NADP+ + 2 H2O <=> L-erythro-4-Hydroxyglutamate + NADPH + H+ (R04445, EC 1.2.1.88). Catalysed by RHH-type transcriptional regulator, proline utilization regulon repressor / proline dehydrogenase / delta 1-pyrroline-5-carboxylate dehydrogenase: putA.
  L-erythro-4-Hydroxyglutamate <=> L-4-Hydroxyglutamate semialdehyde. L-erythro-4-Hydroxyglutamate + NADH + H+ <=> L-4-Hydroxyglutamate semialdehyde + NAD+ + H2O (R05051, EC 1.2.1.88). Catalysed by RHH-type transcriptional regulator, proline utilization regulon repressor / proline dehydrogenase / delta 1-pyrroline-5-carboxylate dehydrogenase: putA.
  Pyruvate <=> Acetyl-CoA. Acetyl-CoA + Formate <=> CoA + Pyruvate (R00212, EC 2.3.1.54). Catalysed by formate C-acetyltransferase: pflB (ACHFB9_13895).
